# Carbon metabolism - Phreatobacter aquaticus
KEGG pathway paqt01200
Organism: Phreatobacter aquaticus (Prokaryotes > Bacteria > Alphaproteobacteria > Phreatobacter)
Genes are placed on KEGG's reference pathway by orthology. The organism may not use every step.
Only part of this genome's gene assignments is listed here.
Class: Pathway map

Glycolysis, core module involving three-carbon compounds (module M00002, complete in this genome)
1) Glycerone phosphate <=> D-Glyceraldehyde 3-phosphate. D-Glyceraldehyde 3-phosphate <=> Glycerone phosphate (R01015, EC 5.3.1.1). Catalysed by triosephosphate isomerase (TIM): E8L99_18810.
2) D-Glyceraldehyde 3-phosphate <=> 3-Phospho-D-glyceroyl phosphate. D-Glyceraldehyde 3-phosphate + Orthophosphate + NAD+ <=> 3-Phospho-D-glyceroyl phosphate + NADH + H+ (R01061, EC 1.2.1.12). Catalysed by glyceraldehyde 3-phosphate dehydrogenase (phosphorylating): gap (E8L99_13770).
3) 3-Phospho-D-glyceroyl phosphate <=> 3-Phospho-D-glycerate. ATP + 3-Phospho-D-glycerate <=> ADP + 3-Phospho-D-glyceroyl phosphate (R01512, EC 2.7.2.3). Catalysed by phosphoglycerate kinase: E8L99_13775.
4) 3-Phospho-D-glycerate <=> 2-Phospho-D-glycerate. 2-Phospho-D-glycerate <=> 3-Phospho-D-glycerate (R01518, EC 5.4.2.11). Catalysed by 2,3-bisphosphoglycerate-dependent phosphoglycerate mutase: E8L99_02460; 2,3-bisphosphoglycerate-dependent phosphoglycerate mutase: E8L99_12455.
5) 2-Phospho-D-glycerate <=> Phosphoenolpyruvate. 2-Phospho-D-glycerate <=> Phosphoenolpyruvate + H2O (R00658, EC 4.2.1.11). Catalysed by enolase 1/2/3: E8L99_17430.
6) Phosphoenolpyruvate => Pyruvate. ATP + Pyruvate <=> ADP + Phosphoenolpyruvate (R00200, EC 2.7.1.40). Catalysed by pyruvate kinase: pyk (E8L99_22780).

Pentose phosphate pathway, non-oxidative phase, fructose-6P => ribose-5P (module M00007, complete in this genome)
1) D-Fructose 6-phosphate + D-Glyceraldehyde 3-phosphate <=> D-Erythrose 4-phosphate + D-Xylulose 5-phosphate (R01067, EC 2.2.1.1). Catalysed by transketolase: E8L99_07840, E8L99_07845, tkt (E8L99_13765).
2) D-Erythrose 4-phosphate + D-Fructose 6-phosphate <=> Sedoheptulose 7-phosphate + D-Glyceraldehyde 3-phosphate. Sedoheptulose 7-phosphate + D-Glyceraldehyde 3-phosphate <=> D-Erythrose 4-phosphate + D-Fructose 6-phosphate (R08575, EC 2.2.1.2). Catalysed by transaldolase: E8L99_21405.
3) Sedoheptulose 7-phosphate + D-Glyceraldehyde 3-phosphate <=> D-Ribose 5-phosphate + D-Xylulose 5-phosphate (R01641, EC 2.2.1.1). Catalysed by transketolase: E8L99_07840, E8L99_07845, tkt.
4) D-Xylulose 5-phosphate <=> D-Ribulose 5-phosphate. D-Ribulose 5-phosphate <=> D-Xylulose 5-phosphate (R01529, EC 5.1.3.1). Catalysed by ribulose-phosphate 3-epimerase: E8L99_20675.
5) D-Ribulose 5-phosphate <=> D-Ribose 5-phosphate. D-Ribose 5-phosphate <=> D-Ribulose 5-phosphate (R01056, EC 5.3.1.6). Catalysed by ribose 5-phosphate isomerase A: rpiA (E8L99_08625).

Glycine cleavage system (module M00621, complete in this genome)
1) Glycine + Lipoylprotein <=> [Protein]-S8-aminomethyldihydrolipoyllysine + CO2 (R03425, EC 1.4.4.2). Catalysed by glycine cleavage system P protein (glycine dehydrogenase) subunit 1: E8L99_13455; glycine cleavage system P protein (glycine dehydrogenase) subunit 2: E8L99_13460.
2) [Protein]-S8-aminomethyldihydrolipoyllysine + Tetrahydrofolate <=> Dihydrolipoylprotein + 5,10-Methylenetetrahydrofolate + Ammonia (R04125, EC 2.1.2.10). Catalysed by glycine cleavage system T protein (aminomethyltransferase): gcvT (E8L99_13445).
3) Dihydrolipoylprotein => Lipoylprotein. Dihydrolipoylprotein + NAD+ <=> Lipoylprotein + NADH + H+ (R03815, EC 1.8.1.4). Catalysed by dihydrolipoyl dehydrogenase: E8L99_10965, lpdA (E8L99_17490).
4) From the substrate of step 2: Glycine + Tetrahydrofolate => Ammonia + 5,10-Methylenetetrahydrofolate. Glycine + Tetrahydrofolate + NAD+ <=> 5,10-Methylenetetrahydrofolate + Ammonia + CO2 + NADH + H+ (R01221, EC 1.4.1.27). Catalysed by glycine cleavage system P protein (glycine dehydrogenase) subunit 1: E8L99_13455; glycine cleavage system P protein (glycine dehydrogenase) subunit 2: E8L99_13460; dihydrolipoyl dehydrogenase: E8L99_10965, lpdA; glycine cleavage system T protein (aminomethyltransferase): gcvT; glycine cleavage system H protein: gcvH (E8L99_13450).

Serine biosynthesis, glycerate-3P => serine (module M00020, complete in this genome)
1) 3-Phospho-D-glycerate => 3-Phosphonooxypyruvate. 3-Phospho-D-glycerate + NAD+ <=> 3-Phosphonooxypyruvate + NADH + H+ (R01513, EC 1.1.1.95). Catalysed by D-3-phosphoglycerate dehydrogenase / 2-oxoglutarate reductase: serA (E8L99_00380), E8L99_03475, E8L99_23060.
2) 3-Phosphonooxypyruvate => O-Phospho-L-serine. O-Phospho-L-serine + 2-Oxoglutarate <=> 3-Phosphonooxypyruvate + L-Glutamate (R04173, EC 2.6.1.52). Catalysed by phosphoserine aminotransferase: E8L99_23065.
3) O-Phospho-L-serine => L-Serine. O-Phospho-L-serine + H2O <=> L-Serine + Orthophosphate (R00582, EC 3.1.3.3). Catalysed by phosphoserine phosphatase: serB (E8L99_13825).

Citrate cycle, first carbon oxidation, oxaloacetate => 2-oxoglutarate (module M00010, complete in this genome)
1) Oxaloacetate + Acetyl-CoA <=> Citrate. Citrate + CoA <=> Acetyl-CoA + H2O + Oxaloacetate (R00351, EC 2.3.3.1). Catalysed by citrate synthase: gltA (E8L99_17905), E8L99_23315, E8L99_23320.
2) Citrate => Isocitrate. Citrate <=> cis-Aconitate + H2O (R01325, EC 4.2.1.3). Catalysed by aconitate hydratase: acnA (E8L99_03795). Then: Isocitrate <=> cis-Aconitate + H2O (R01900, EC 4.2.1.3). Catalysed by aconitate hydratase: acnA. Alternatively: Citrate <=> Isocitrate (R01324, EC 4.2.1.3). Catalysed by aconitate hydratase: acnA.
3) Isocitrate => 2-Oxoglutarate. Isocitrate + NADP+ <=> Oxalosuccinate + NADPH + H+ (R01899, EC 1.1.1.42). Catalysed by isocitrate dehydrogenase: E8L99_20805. Then: Oxalosuccinate <=> 2-Oxoglutarate + CO2 (R00268, EC 1.1.1.42). Catalysed by isocitrate dehydrogenase: E8L99_20805. Alternatively: Isocitrate + NADP+ <=> 2-Oxoglutarate + CO2 + NADPH + H+ (R00267, EC 1.1.1.42). Catalysed by isocitrate dehydrogenase: E8L99_20805.

Propanoyl-CoA metabolism, propanoyl-CoA => succinyl-CoA (module M00741, complete in this genome)
1) Propanoyl-CoA => (S)-Methylmalonyl-CoA. ATP + Propanoyl-CoA + HCO3- <=> ADP + Orthophosphate + (S)-Methylmalonyl-CoA (R01859, EC 6.4.1.3). Catalysed by propionyl-CoA carboxylase alpha subunit: E8L99_19295; propionyl-CoA carboxylase beta subunit: E8L99_16025; acetyl-CoA/propionyl-CoA/long-chain acyl-CoA carboxylase, biotin carboxylase, biotin carboxyl carrier protein: E8L99_19520.
2) (S)-Methylmalonyl-CoA => (R)-Methylmalonyl-CoA. (R)-Methylmalonyl-CoA <=> (S)-Methylmalonyl-CoA (R02765, EC 5.1.99.1). Catalysed by methylmalonyl-CoA/ethylmalonyl-CoA epimerase: mce (E8L99_18880).
3) (R)-Methylmalonyl-CoA <=> Succinyl-CoA (R00833, EC 5.4.99.2). Catalysed by methylmalonyl-CoA mutase: E8L99_12725, scpA (E8L99_12730).

Cysteine biosynthesis, serine => cysteine (module M00021, complete in this genome)
1) L-Serine => O-Acetyl-L-serine. L-Serine + Acetyl-CoA <=> O-Acetyl-L-serine + CoA (R00586, EC 2.3.1.30). Catalysed by serine O-acetyltransferase: cysE (E8L99_06415), cysE (E8L99_20400).
2) O-Acetyl-L-serine + Hydrogen sulfide => L-Cysteine. O-Acetyl-L-serine + Hydrogen sulfide <=> L-Cysteine + Acetate (R00897, EC 2.5.1.47). Catalysed by cysteine synthase: E8L99_09450, E8L99_16450, cysK (E8L99_22555).

CAM (Crassulacean acid metabolism), light (module M00169, complete in this genome)
1) (S)-Malate <=> Pyruvate + CO2. (S)-Malate + NADP+ <=> Pyruvate + CO2 + NADPH + H+ (R00216, EC 1.1.1.40). Catalysed by malate dehydrogenase (oxaloacetate-decarboxylating)(NADP+): E8L99_11645, E8L99_15320.
2) Pyruvate => Phosphoenolpyruvate. ATP + Pyruvate + Orthophosphate <=> AMP + Phosphoenolpyruvate + Diphosphate (R00206, EC 2.7.9.1). Catalysed by pyruvate, orthophosphate dikinase: E8L99_05900.

Ethylmalonyl pathway (module M00373, partly present)
1) Acetyl-CoA <=> Acetoacetyl-CoA. 2 Acetyl-CoA <=> CoA + Acetoacetyl-CoA (R00238, EC 2.3.1.9). Catalysed by acetyl-CoA C-acetyltransferase: E8L99_03725, E8L99_05180, E8L99_06000, E8L99_07110, E8L99_07355, E8L99_08195, E8L99_08445, E8L99_22955.
2) Acetoacetyl-CoA <=> (R)-3-Hydroxybutanoyl-CoA. (R)-3-Hydroxybutanoyl-CoA + NADP+ <=> Acetoacetyl-CoA + NADPH + H+ (R01977, EC 1.1.1.36). Catalysed by acetoacetyl-CoA reductase: E8L99_03720.
3) (R)-3-Hydroxybutanoyl-CoA <=> Crotonoyl-CoA. (R)-3-Hydroxybutanoyl-CoA <=> Crotonoyl-CoA + H2O (R03027, EC 4.2.1.55). Catalysed by 3-hydroxybutyryl-CoA dehydratase: E8L99_09805.
4) Crotonoyl-CoA => (2S)-Ethylmalonyl-CoA. (2S)-Ethylmalonyl-CoA + NADP+ <=> Crotonoyl-CoA + CO2 + NADPH + H+ (R09291, EC 1.3.1.85). Catalysed by crotonyl-CoA carboxylase/reductase: ccrA (E8L99_11590).
5) (2S)-Ethylmalonyl-CoA <=> (2R)-Ethylmalonyl-CoA (R09979, EC 5.1.99.1). Catalysed by methylmalonyl-CoA/ethylmalonyl-CoA epimerase: mce.
6) (2R)-Ethylmalonyl-CoA <=> (2S)-Methylsuccinyl-CoA (R09292, EC 5.4.99.63). Catalysed by ethylmalonyl-CoA mutase: E8L99_11580.
7) (2S)-Methylsuccinyl-CoA => 2-Methylfumaryl-CoA. (2S)-Methylsuccinyl-CoA + Electron-transferring flavoprotein <=> 2-Methylfumaryl-CoA + Reduced electron-transferring flavoprotein (R09293, EC 1.3.8.12). Catalysed by (2S)-methylsuccinyl-CoA dehydrogenase: E8L99_03210.
8) 2-Methylfumaryl-CoA <=> L-erythro-3-Methylmalyl-CoA. L-erythro-3-Methylmalyl-CoA <=> 2-Methylfumaryl-CoA + H2O (R05076, EC 4.2.1.148). Catalysed by 2-methylfumaryl-CoA hydratase: E8L99_10920.
9) L-erythro-3-Methylmalyl-CoA <=> Propanoyl-CoA + Glyoxylate. Propanoyl-CoA + Glyoxylate <=> L-erythro-3-Methylmalyl-CoA (R00934, EC 4.1.3.24). Catalysed by malyl-CoA/(S)-citramalyl-CoA lyase: E8L99_17855.
10) Glyoxylate <=> L-Malyl-CoA. L-Malyl-CoA <=> Acetyl-CoA + Glyoxylate (R00473, EC 4.1.3.24). Catalysed by malyl-CoA/(S)-citramalyl-CoA lyase: E8L99_17855.
11) L-Malyl-CoA => (S)-Malate. Reaction R10612.
12) From the product of step 9: Propanoyl-CoA => (S)-Methylmalonyl-CoA. Reaction R01859 (E8L99_19295, E8L99_16025, E8L99_19520), as in step 1 of module M00741.
13) (S)-Methylmalonyl-CoA => (R)-Methylmalonyl-CoA. Reaction R02765 (mce), as in step 2 of module M00741.
14) (R)-Methylmalonyl-CoA => Succinyl-CoA. Reaction R00833 (E8L99_12725, scpA), as in step 3 of module M00741.

Reductive pentose phosphate cycle (Calvin cycle) (module M00165, partly present)
1) CO2 + D-Ribulose 1,5-bisphosphate => 3-Phospho-D-glycerate. Reaction R00024.
2) 3-Phospho-D-glycerate <=> 3-Phospho-D-glyceroyl phosphate. Reaction R01512 (E8L99_13775), as in step 3 of module M00002.
3) 3-Phospho-D-glyceroyl phosphate <=> D-Glyceraldehyde 3-phosphate. Reaction R01061 (gap), as in step 2 of module M00002.
4) D-Glyceraldehyde 3-phosphate <=> Glycerone phosphate. Reaction R01015 (E8L99_18810), as in step 1 of module M00002.
5) D-Glyceraldehyde 3-phosphate + Glycerone phosphate <=> D-Fructose 1,6-bisphosphate. D-Fructose 1,6-bisphosphate <=> Glycerone phosphate + D-Glyceraldehyde 3-phosphate (R01068, EC 4.1.2.13). Catalysed by fructose-bisphosphate aldolase, class II: E8L99_13785.
6) D-Fructose 1,6-bisphosphate => D-Fructose 6-phosphate. D-Fructose 1,6-bisphosphate + H2O <=> D-Fructose 6-phosphate + Orthophosphate (R00762, EC 3.1.3.11). Catalysed by fructose-1,6-bisphosphatase II / sedoheptulose-1,7-bisphosphatase: glpX (E8L99_18560).
7) D-Fructose 6-phosphate + D-Glyceraldehyde 3-phosphate <=> D-Erythrose 4-phosphate + D-Xylulose 5-phosphate. Reaction R01067 (E8L99_07840, E8L99_07845, tkt), as in step 1 of module M00007.
8) D-Erythrose 4-phosphate + Glycerone phosphate => Sedoheptulose 1,7-bisphosphate. Sedoheptulose 1,7-bisphosphate <=> Glycerone phosphate + D-Erythrose 4-phosphate (R01829, EC 4.1.2.13). Catalysed by fructose-bisphosphate aldolase, class II: E8L99_13785.
9) From the product of step 7: D-Erythrose 4-phosphate + D-Fructose 6-phosphate <=> Sedoheptulose 7-phosphate + D-Glyceraldehyde 3-phosphate. Reaction R08575 (E8L99_21405), as in step 2 of module M00007.
10) From the product of step 8: Sedoheptulose 1,7-bisphosphate => Sedoheptulose 7-phosphate. Sedoheptulose 1,7-bisphosphate + H2O <=> Sedoheptulose 7-phosphate + Orthophosphate (R01845, EC 3.1.3.11, 3.1.3.37). Catalysed by fructose-1,6-bisphosphatase II / sedoheptulose-1,7-bisphosphatase: glpX.
11) Sedoheptulose 7-phosphate + D-Glyceraldehyde 3-phosphate <=> D-Ribose 5-phosphate + D-Xylulose 5-phosphate. Reaction R01641 (E8L99_07840, E8L99_07845, tkt), as in step 3 of module M00007.
12) D-Ribose 5-phosphate <=> D-Ribulose 5-phosphate. Reaction R01056 (rpiA), as in step 5 of module M00007.
13) From the product of step 11: D-Xylulose 5-phosphate <=> D-Ribulose 5-phosphate. Reaction R01529 (E8L99_20675), as in step 4 of module M00007.
14) D-Ribulose 5-phosphate => D-Ribulose 1,5-bisphosphate. Reaction R01523.

3-Hydroxypropionate bi-cycle (module M00376, partly present)
1) Acetyl-CoA => Malonyl-CoA. ATP + Acetyl-CoA + HCO3- <=> ADP + Orthophosphate + Malonyl-CoA (R00742, EC 6.4.1.2). Catalysed by acetyl-CoA carboxylase, biotin carboxylase subunit: accC (E8L99_16060); acetyl-CoA carboxylase carboxyl transferase subunit alpha: E8L99_04110; acetyl-CoA carboxylase carboxyl transferase subunit beta: E8L99_13645; acetyl-CoA carboxylase biotin carboxyl carrier protein: accB (E8L99_16065); acetyl-CoA/propionyl-CoA/long-chain acyl-CoA carboxylase, biotin carboxylase, biotin carboxyl carrier protein: E8L99_19520.
2) Malonyl-CoA => 3-Oxopropanoate. Reaction R00740.
3) 3-Oxopropanoate => 3-Hydroxypropanoate. Reaction R09289.
4) 3-Hydroxypropanoate => 3-Hydroxypropionyl-CoA. Reaction R09286.
5) 3-Hydroxypropionyl-CoA => Propenoyl-CoA. 3-Hydroxypropionyl-CoA <=> Propenoyl-CoA + H2O (R03045, EC 4.2.1.17). Catalysed by 3-hydroxyacyl-CoA dehydrogenase / enoyl-CoA hydratase / 3-hydroxybutyryl-CoA epimerase: E8L99_08200.
6) Propenoyl-CoA => Propanoyl-CoA. Reaction R00919.
7) Propanoyl-CoA => (S)-Methylmalonyl-CoA. Reaction R01859 (E8L99_19295, E8L99_16025, E8L99_19520), as in step 1 of module M00741.
8) (S)-Methylmalonyl-CoA => (R)-Methylmalonyl-CoA. Reaction R02765 (mce), as in step 2 of module M00741.
9) (R)-Methylmalonyl-CoA => Succinyl-CoA. Reaction R00833 (E8L99_12725, scpA), as in step 3 of module M00741.
10) Succinyl-CoA <=> Succinate. Reaction R00406.
11) Succinate <=> Fumarate. Quinone + Succinate <=> Hydroquinone + Fumarate (R02164, EC 1.3.5.1). Catalysed by succinate dehydrogenase flavoprotein subunit: E8L99_11055; succinate dehydrogenase iron-sulfur subunit: E8L99_09965; succinate dehydrogenase cytochrome b subunit: sdhC (E8L99_11045); succinate dehydrogenase membrane anchor subunit: sdhD (E8L99_11050).
12) Fumarate <=> (S)-Malate. (S)-Malate <=> Fumarate + H2O (R01082, EC 4.2.1.2). Catalysed by fumarate hydratase, class I: E8L99_20990; fumarate hydratase, class II: fumC (E8L99_09355).
13) (S)-Malate <=> L-Malyl-CoA. Reaction R00406.
14) L-Malyl-CoA <=> Acetyl-CoA + Glyoxylate. Reaction R00473 (E8L99_17855), as in step 10 of module M00373.
15) From the product of step 6: Propanoyl-CoA <=> L-erythro-3-Methylmalyl-CoA. Reaction R00934 (E8L99_17855), as in step 9 of module M00373.
16) L-erythro-3-Methylmalyl-CoA <=> 2-Methylfumaryl-CoA. Reaction R05076 (E8L99_10920), as in step 8 of module M00373.
17) 2-Methylfumaryl-CoA => 3-Methylfumaryl-CoA. Reaction R09283.
18) 3-Methylfumaryl-CoA => (3S)-Citramalyl-CoA. Reaction R09282.
19) (3S)-Citramalyl-CoA <=> Acetyl-CoA + Pyruvate (R00237, EC 4.1.3.25). Catalysed by malyl-CoA/(S)-citramalyl-CoA lyase: E8L99_17855.

Pentose phosphate pathway (Pentose phosphate cycle) (module M00004, partly present)
1) beta-D-Glucose 6-phosphate => D-Glucono-1,5-lactone 6-phosphate. Reaction R02736 or R10907.
2) D-Glucono-1,5-lactone 6-phosphate => 6-Phospho-D-gluconate. Reaction R02035.
3) 6-Phospho-D-gluconate => D-Ribulose 5-phosphate. 6-Phospho-D-gluconate + NADP+ <=> D-Ribulose 5-phosphate + CO2 + NADPH + H+ (R01528, EC 1.1.1.44). Catalysed by 6-phosphogluconate dehydrogenase: gnd (E8L99_05805). Alternatively: 6-Phospho-D-gluconate + NAD+ <=> D-Ribulose 5-phosphate + CO2 + NADH + H+ (R10221, EC 1.1.1.343). Catalysed by 6-phosphogluconate dehydrogenase: gnd.
4) D-Ribulose 5-phosphate <=> D-Xylulose 5-phosphate. Reaction R01529 (E8L99_20675), as in step 4 of module M00007.
5) From the product of step 3: D-Ribulose 5-phosphate <=> D-Ribose 5-phosphate. Reaction R01056 (rpiA), as in step 5 of module M00007.
6) D-Ribose 5-phosphate + D-Xylulose 5-phosphate <=> Sedoheptulose 7-phosphate + D-Glyceraldehyde 3-phosphate. Reaction R01641 (E8L99_07840, E8L99_07845, tkt), as in step 3 of module M00007.
7) Sedoheptulose 7-phosphate + D-Glyceraldehyde 3-phosphate <=> D-Erythrose 4-phosphate + D-Fructose 6-phosphate. Reaction R08575 (E8L99_21405), as in step 2 of module M00007.
8) D-Erythrose 4-phosphate + D-Xylulose 5-phosphate <=> D-Fructose 6-phosphate + D-Glyceraldehyde 3-phosphate. Reaction R01067 (E8L99_07840, E8L99_07845, tkt), as in step 1 of module M00007.
9) D-Fructose 6-phosphate <=> alpha-D-Glucose 6-phosphate. alpha-D-Glucose 6-phosphate <=> D-Fructose 6-phosphate (R13199, EC 5.3.1.9). Catalysed by glucose-6-phosphate isomerase: E8L99_09535.
10) alpha-D-Glucose 6-phosphate <=> beta-D-Glucose 6-phosphate (R02739, EC 5.3.1.9). Catalysed by glucose-6-phosphate isomerase: E8L99_09535.

Citrate cycle (TCA cycle, Krebs cycle) (module M00009, partly present)
1) Acetyl-CoA + Oxaloacetate <=> Citrate. Reaction R00351 (gltA, E8L99_23315, E8L99_23320), as in step 1 of module M00010.
2) Citrate => Isocitrate. Reaction R01325 (acnA), as in step 2 of module M00010. Then: Reaction R01900 (acnA), as in step 2 of module M00010. Alternatively: Reaction R01324 (acnA), as in step 2 of module M00010.
3) Isocitrate => 2-Oxoglutarate. Reaction R01899 (E8L99_20805), as in step 3 of module M00010. Then: Reaction R00268 (E8L99_20805), as in step 3 of module M00010. Alternatively: Reaction R00267 (E8L99_20805), as in step 3 of module M00010.
4) 2-Oxoglutarate + Enzyme N6-(lipoyl)lysine => [Dihydrolipoyllysine-residue succinyltransferase] S-succinyldihydrolipoyllysine. 2-Oxoglutarate + Thiamin diphosphate <=> 3-Carboxy-1-hydroxypropyl-ThPP + CO2 (R00621, EC 1.2.4.2). Catalysed by 2-oxoglutarate dehydrogenase E1 component: E8L99_10990. Then: 3-Carboxy-1-hydroxypropyl-ThPP + Enzyme N6-(lipoyl)lysine <=> [Dihydrolipoyllysine-residue succinyltransferase] S-succinyldihydrolipoyllysine + Thiamin diphosphate (R03316, EC 1.2.4.2). Catalysed by 2-oxoglutarate dehydrogenase E1 component: E8L99_10990. Alternatively: 2-Oxoglutarate + Enzyme N6-(lipoyl)lysine <=> [Dihydrolipoyllysine-residue succinyltransferase] S-succinyldihydrolipoyllysine + CO2 (R01700, EC 1.2.4.2). Catalysed by 2-oxoglutarate dehydrogenase E1 component: E8L99_10990.
5) [Dihydrolipoyllysine-residue succinyltransferase] S-succinyldihydrolipoyllysine => Succinyl-CoA + Enzyme N6-(dihydrolipoyl)lysine. Succinyl-CoA + Enzyme N6-(dihydrolipoyl)lysine <=> CoA + [Dihydrolipoyllysine-residue succinyltransferase] S-succinyldihydrolipoyllysine (R02570, EC 2.3.1.61). Catalysed by 2-oxoglutarate dehydrogenase E2 component (dihydrolipoamide succinyltransferase): odhB (E8L99_10985).
6) Enzyme N6-(dihydrolipoyl)lysine => Enzyme N6-(lipoyl)lysine. Enzyme N6-(dihydrolipoyl)lysine + NAD+ <=> Enzyme N6-(lipoyl)lysine + NADH + H+ (R07618, EC 1.8.1.4). Catalysed by dihydrolipoyl dehydrogenase: E8L99_10965, lpdA.
* Alternative to steps 4-5: 2-Oxoglutarate <=> Succinyl-CoA. 2 Reduced ferredoxin + Succinyl-CoA + CO2 + 2 H+ <=> 2 Oxidized ferredoxin + 2-Oxoglutarate + CoA (R01197, EC 1.2.7.11, 1.2.7.3). Catalysed by 2-oxoglutarate/2-oxoacid ferredoxin oxidoreductase subunit alpha: E8L99_10540; 2-oxoglutarate/2-oxoacid ferredoxin oxidoreductase subunit beta: E8L99_10545.
7) Succinyl-CoA <=> Succinate. ATP + Succinate + CoA <=> ADP + Orthophosphate + Succinyl-CoA (R00405, EC 6.2.1.5). Catalysed by succinyl-CoA synthetase alpha subunit: sucD (E8L99_10995).
8) Succinate <=> Fumarate. Reaction R02164 (E8L99_11055, E8L99_09965, sdhC, sdhD), as in step 11 of module M00376.
9) Fumarate <=> (S)-Malate. Reaction R01082 (E8L99_20990, fumC), as in step 12 of module M00376.
10) (S)-Malate <=> Oxaloacetate. (S)-Malate + NAD+ <=> Oxaloacetate + NADH + H+ (R00342, EC 1.1.1.37). Catalysed by malate dehydrogenase: mdh (E8L99_11005).

Formaldehyde assimilation, serine pathway (module M00346, partly present)
1) Glycine => L-Serine. 5,10-Methylenetetrahydrofolate + Glycine + H2O <=> Tetrahydrofolate + L-Serine (R00945, EC 2.1.2.1). Catalysed by glycine hydroxymethyltransferase: E8L99_14280.
2) L-Serine => Hydroxypyruvate. L-Serine + Glyoxylate <=> Hydroxypyruvate + Glycine (R00588, EC 2.6.1.45). Catalysed by alanine-glyoxylate transaminase / serine-glyoxylate transaminase / serine-pyruvate transaminase: E8L99_12595, E8L99_12835.
3) Hydroxypyruvate => D-Glycerate. Reaction R01388.
4) D-Glycerate => 2-Phospho-D-glycerate. D-Glycerate + ATP <=> 2-Phospho-D-glycerate + ADP (R08572, EC 2.7.1.165). Catalysed by glycerate 2-kinase: E8L99_08325.
5) 2-Phospho-D-glycerate <=> Phosphoenolpyruvate. Reaction R00658 (E8L99_17430), as in step 5 of module M00002.
6) Phosphoenolpyruvate => Oxaloacetate. Reaction R00345.
7) Oxaloacetate <=> (S)-Malate. Reaction R00342 (mdh), as in step 10 of module M00009.
8) (S)-Malate => L-Malyl-CoA. Reaction R01256.
9) L-Malyl-CoA <=> Glyoxylate. Reaction R00473 (E8L99_17855), as in step 10 of module M00373.
10) Glyoxylate => Glycine. Reaction R00588 (E8L99_12595, E8L99_12835), as in step 2 of module M00346.

Semi-phosphorylative Entner-Doudoroff pathway, gluconate => glycerate-3P (module M00308, partly present)
1) D-Gluconic acid => 2-Dehydro-3-deoxy-D-gluconate. Reaction R01538.
2) 2-Dehydro-3-deoxy-D-gluconate => 2-Dehydro-3-deoxy-6-phospho-D-gluconate. ATP + 2-Dehydro-3-deoxy-D-gluconate <=> ADP + 2-Dehydro-3-deoxy-6-phospho-D-gluconate (R01541, EC 2.7.1.45). Catalysed by 2-dehydro-3-deoxygluconokinase: E8L99_12625.
3) 2-Dehydro-3-deoxy-6-phospho-D-gluconate <=> D-Glyceraldehyde 3-phosphate + Pyruvate (R05605, EC 4.1.2.14). Catalysed by 2-dehydro-3-deoxyphosphogluconate aldolase / (4S)-4-hydroxy-2-oxoglutarate aldolase: eda (E8L99_02310).
4) D-Glyceraldehyde 3-phosphate <=> 3-Phospho-D-glyceroyl phosphate. Reaction R01061 (gap), as in step 2 of module M00002.
5) 3-Phospho-D-glyceroyl phosphate <=> 3-Phospho-D-glycerate. Reaction R01512 (E8L99_13775), as in step 3 of module M00002.

Further reactions
* Crotonoyl-CoA <=> (S)-3-Hydroxybutanoyl-CoA. (S)-3-Hydroxybutanoyl-CoA <=> Crotonoyl-CoA + H2O (R03026, EC 4.2.1.150, 4.2.1.17). Catalysed by short-chain-enoyl-CoA hydratase: E8L99_11450; 3-hydroxyacyl-CoA dehydrogenase / enoyl-CoA hydratase / 3-hydroxybutyryl-CoA epimerase: E8L99_08200.
* (S)-3-Hydroxybutanoyl-CoA <=> Acetoacetyl-CoA. (S)-3-Hydroxybutanoyl-CoA + NAD+ <=> Acetoacetyl-CoA + NADH + H+ (R01975, EC 1.1.1.35). Catalysed by 3-hydroxyacyl-CoA dehydrogenase / enoyl-CoA hydratase / 3-hydroxybutyryl-CoA epimerase: E8L99_08200; 3-hydroxyacyl-CoA dehydrogenase: E8L99_09370.
* Acetyl-CoA <=> Pyruvate. 2 Reduced ferredoxin + Acetyl-CoA + CO2 + 2 H+ <=> 2 Oxidized ferredoxin + Pyruvate + CoA (R01196, EC 1.2.7.11). Catalysed by 2-oxoglutarate/2-oxoacid ferredoxin oxidoreductase subunit alpha: E8L99_10540; 2-oxoglutarate/2-oxoacid ferredoxin oxidoreductase subunit beta: E8L99_10545.
* Hydrogen peroxide => Oxygen. 2 Hydrogen peroxide <=> Oxygen + 2 H2O (R00009, EC 1.11.1.6). Catalysed by catalase: E8L99_02775.
* Glyoxylate + L-Glutamate => 2-Oxoglutarate + Glycine. Glycine + 2-Oxoglutarate <=> Glyoxylate + L-Glutamate (R00372, EC 2.6.1.44). Catalysed by alanine-glyoxylate transaminase / serine-glyoxylate transaminase / serine-pyruvate transaminase: E8L99_12595, E8L99_12835.
* Glyoxylate => Glycine. L-Alanine + Glyoxylate <=> Pyruvate + Glycine (R00369, EC 2.6.1.44). Catalysed by alanine-glyoxylate transaminase / serine-glyoxylate transaminase / serine-pyruvate transaminase: E8L99_12595, E8L99_12835.
* Acetate => Acetyl-CoA. ATP + Acetate + CoA <=> AMP + Diphosphate + Acetyl-CoA (R00235, EC 6.2.1.1). Catalysed by acetyl-CoA synthetase: acs (E8L99_05460), E8L99_11420, E8L99_11560.
* Formate + Tetrahydrofolate => 10-Formyltetrahydrofolate. Tetrahydrofolate + Formate + ATP <=> ADP + Orthophosphate + 10-Formyltetrahydrofolate (R00943, EC 6.3.4.3). Catalysed by formate--tetrahydrofolate ligase: E8L99_09570.
* 10-Formyltetrahydrofolate => 5,10-Methenyltetrahydrofolate. 5,10-Methenyltetrahydrofolate + H2O <=> 10-Formyltetrahydrofolate + H+ (R01655, EC 3.5.4.9). Catalysed by methylenetetrahydrofolate dehydrogenase (NADP+) / methenyltetrahydrofolate cyclohydrolase: folD (E8L99_08990).
* 5,10-Methenyltetrahydrofolate => 5,10-Methylenetetrahydrofolate. 5,10-Methylenetetrahydrofolate + NADP+ <=> 5,10-Methenyltetrahydrofolate + NADPH (R01220, EC 1.5.1.5). Catalysed by methylenetetrahydrofolate dehydrogenase (NADP+) / methenyltetrahydrofolate cyclohydrolase: folD.
* 5,10-Methylenetetrahydrofolate => 5-Methyltetrahydrofolate. 5-Methyltetrahydrofolate + NAD+ <=> 5,10-Methylenetetrahydrofolate + NADH + H+ (R07168, EC 1.5.1.54). Catalysed by methylenetetrahydrofolate reductase (NADH): metF (E8L99_21980).
* Propanoyl-CoA => Propenoyl-CoA. Electron-transferring flavoprotein + Propanoyl-CoA <=> Reduced electron-transferring flavoprotein + Propenoyl-CoA (R04432, EC 1.3.8.1). Catalysed by butyryl-CoA dehydrogenase: E8L99_08330, E8L99_11430.
* 3-Oxopropanoate => Acetyl-CoA. 3-Oxopropanoate + CoA + NAD+ <=> Acetyl-CoA + CO2 + NADH + H+ (R00705, EC 1.2.1.18, 1.2.1.27). Catalysed by malonate-semialdehyde dehydrogenase (acetylating) / methylmalonate-semialdehyde dehydrogenase: E8L99_02825.
* 3-Oxopropanoate => Acetyl-CoA. 3-Oxopropanoate + CoA + NADP+ <=> Acetyl-CoA + CO2 + NADPH + H+ (R00706, EC 1.2.1.18). Catalysed by malonate-semialdehyde dehydrogenase (acetylating) / methylmalonate-semialdehyde dehydrogenase: E8L99_02825.
* Oxaloacetate => Phosphoenolpyruvate. ATP + Oxaloacetate <=> ADP + Phosphoenolpyruvate + CO2 (R00341, EC 4.1.1.49). Catalysed by phosphoenolpyruvate carboxykinase (ATP): E8L99_03115.
* D-Ribose 5-phosphate <=> 5-Phospho-alpha-D-ribose 1-diphosphate. ATP + D-Ribose 5-phosphate <=> AMP + 5-Phospho-alpha-D-ribose 1-diphosphate (R01049, EC 2.7.6.1). Catalysed by ribose-phosphate pyrophosphokinase: E8L99_00270.
* (Z)-But-2-ene-1,2,3-tricarboxylate <=> (2S,3R)-3-Hydroxybutane-1,2,3-tricarboxylate. (2S,3R)-3-Hydroxybutane-1,2,3-tricarboxylate <=> (Z)-But-2-ene-1,2,3-tricarboxylate + H2O (R04425, EC 4.2.1.99). Catalysed by aconitate hydratase A / 2-methylisocitrate dehydratase: acnA.
* (S)-Malate <=> Acetyl-CoA + Glyoxylate. (S)-Malate + CoA <=> Acetyl-CoA + H2O + Glyoxylate (R00472, EC 2.3.3.9). Catalysed by malate synthase: aceB (E8L99_09445).
* Pyruvate => Acetyl-CoA. Pyruvate + CoA + NAD+ <=> Acetyl-CoA + CO2 + NADH + H+ (R00209, EC 1.2.1.104). Catalysed by pyruvate dehydrogenase E1 component subunit alpha: pdhA (E8L99_17455); pyruvate dehydrogenase E1 component subunit beta: E8L99_17465; pyruvate dehydrogenase E1 component: E8L99_06790; dihydrolipoyl dehydrogenase: E8L99_10965, lpdA; pyruvate dehydrogenase E2 component (dihydrolipoyllysine-residue acetyltransferase): E8L99_17475.
* Succinate semialdehyde <=> 4-Hydroxybutanoic acid. 4-Hydroxybutanoic acid + NAD+ <=> Succinate semialdehyde + NADH + H+ (R01644, EC 1.1.1.61). Catalysed by 4-hydroxybutyrate dehydrogenase / sulfolactaldehyde 3-reductase: E8L99_05025.
* Butanoyl-CoA => Crotonoyl-CoA. Butanoyl-CoA + FAD <=> FADH2 + Crotonoyl-CoA (R01175, EC 1.3.8.1). Catalysed by butyryl-CoA dehydrogenase: E8L99_08330, E8L99_11430.
* (S)-3-Hydroxybutanoyl-CoA <=> Acetoacetyl-CoA. (S)-3-Hydroxybutanoyl-CoA + NADP+ <=> Acetoacetyl-CoA + NADPH + H+ (R01976, EC 1.1.1.157). Catalysed by 3-hydroxybutyryl-CoA dehydrogenase: E8L99_04150.
* 2-Oxoglutarate => Succinyl-CoA. 2-Oxoglutarate + CoA + NAD+ <=> Succinyl-CoA + CO2 + NADH + H+ (R08549, EC 1.2.1.105). Catalysed by 2-oxoglutarate dehydrogenase E1 component: E8L99_10990; dihydrolipoyl dehydrogenase: E8L99_10965, lpdA; 2-oxoglutarate dehydrogenase E2 component (dihydrolipoamide succinyltransferase): odhB.
* alpha-D-Glucose 6-phosphate <=> beta-D-Fructose 6-phosphate (R02740, EC 5.3.1.9). Catalysed by glucose-6-phosphate isomerase: E8L99_09535.
* L-Serine => Ammonia + Pyruvate. L-Serine <=> Pyruvate + Ammonia (R00220, EC 4.3.1.19). Catalysed by threonine dehydratase: E8L99_05100, E8L99_14225, E8L99_21320.
* Formate => CO2. Formate + NAD+ <=> H+ + CO2 + NADH (R00519, EC 1.17.1.9). Catalysed by formate dehydrogenase major subunit: E8L99_14915; formate dehydrogenase iron-sulfur subunit: E8L99_14920; formate dehydrogenase subunit gamma: E8L99_14925.
* D-Gluconic acid => 6-Phospho-D-gluconate. ATP + D-Gluconic acid <=> ADP + 6-Phospho-D-gluconate (R01737, EC 2.7.1.12). Catalysed by gluconokinase: E8L99_05810.
* Formaldehyde => Formate. S-(Hydroxymethyl)glutathione + NAD+ <=> S-Formylglutathione + NADH + H+ (R06983, EC 1.1.1.284). Catalysed by S-(hydroxymethyl)glutathione dehydrogenase / alcohol dehydrogenase: E8L99_04880.
* D-Glucono-1,5-lactone => D-Gluconic acid. D-Glucono-1,5-lactone + H2O <=> D-Gluconic acid (R01519, EC 3.1.1.17). Catalysed by gluconolactonase: E8L99_01385, E8L99_18090.

Modules complete in this genome
* Serine biosynthesis, glycerate-3P => serine (M00020)
* Cysteine biosynthesis, serine => cysteine (M00021)
* Citrate cycle, first carbon oxidation, oxaloacetate => 2-oxoglutarate (M00010)
* Glycolysis, core module involving three-carbon compounds (M00002)
* PRPP biosynthesis, ribose-5P => PRPP (M00005)
* Pentose phosphate pathway, non-oxidative phase, fructose-6P => ribose-5P (M00007)
* Propanoyl-CoA metabolism, propanoyl-CoA => succinyl-CoA (M00741)
* Glycine cleavage system (M00621)
* Pyruvate oxidation, pyruvate => acetyl-CoA (M00307)
* CAM (Crassulacean acid metabolism), light (M00169)
